Chloroalkane and chloroalkene degradation - Acidovorax carolinensis P3
KEGG pathway acis00625
Organism: Acidovorax carolinensis P3 (Prokaryotes > Bacteria > Betaproteobacteria > Acidovorax)
The steps and any description are KEGG's general ones. This genome's genes are matched to them by orthology.
Class: Metabolism > Xenobiotics biodegradation and metabolism

## Reactions
  Chloroacetaldehyde => Chloroacetic acid. Chloroacetaldehyde + NAD+ + H2O <=> Chloroacetic acid + NADH + H+ (R05286, EC 1.2.1.3). Catalysed by aldehyde dehydrogenase (NAD+): CBP35_06295.
  trans-3-Chloro-2-propene-1-ol => trans-3-Chloroallyl aldehyde. trans-3-Chloro-2-propene-1-ol + NAD+ <=> trans-3-Chloroallyl aldehyde + NADH + H+ (R05233, EC 1.1.1.1). Catalysed by S-(hydroxymethyl)glutathione dehydrogenase / alcohol dehydrogenase: CBP35_12230.
  trans-3-Chloroallyl aldehyde => trans-3-Chloroacrylic acid. trans-3-Chloroallyl aldehyde + H2O <=> trans-3-Chloroacrylic acid + 2 H+ (R05237, EC 1.2.1.3). Catalysed by aldehyde dehydrogenase (NAD+): CBP35_06295.
  cis-3-Chloro-2-propene-1-ol => cis-3-Chloroallyl aldehyde. cis-3-Chloro-2-propene-1-ol + NAD+ <=> cis-3-Chloroallyl aldehyde + NADH + H+ (R05234, EC 1.1.1.1). Catalysed by S-(hydroxymethyl)glutathione dehydrogenase / alcohol dehydrogenase: CBP35_12230.
  cis-3-Chloroallyl aldehyde => cis-3-Chloroacrylic acid. cis-3-Chloroallyl aldehyde + H2O <=> cis-3-Chloroacrylic acid + 2 H+ (R05238, EC 1.2.1.3). Catalysed by aldehyde dehydrogenase (NAD+): CBP35_06295.
